One subsystem of Path2Models BMID000000141802, a genome-scale metabolic model of Yersinia pestis KIM10+: 14 reactions and 10 genes.
The model assigns no subsystems; reactions are grouped by the KEGG pathway of their KEGG reaction, so a group may be only a fragment of its pathway. Arrows are two-way because the pipeline did not curate directions.

reaction | equation | compartment | EC | gene rule | PMID
UDP-N-acetylmuramoyl-L-alanyl-D-glutamyl-meso-2,6-diaminoheptanedioate:D-alanyl-D-alanine ligase(ADP-forming) | H(+) + UDP-N-acetylmuramoyl-L-alanyl-D-glutamyl-6-carboxy-L-lysyl-D-alanyl-D-alanine + ADP + phosphate <-> UDP-N-acetylmuramoyl-L-alanyl-D-gamma-glutamyl-meso-2,6-diaminoheptanedioate(4-) + ATP + D-alanyl-D-alanine | intracellular | 6.3.2.10, 6.3.2.15 | y3630 | -
D-alanine:D-alanine ligase (ADP-forming) | H(+) + D-alanyl-D-alanine + ADP + phosphate <-> 2 D-alanine zwitterion + ATP | intracellular | 6.3.2.4 | y3624 | -
UDP-N-acetylmuramoyl-L-alanyl-D-glutamyl-L-lysine:alanyl-D-alanine ligase (ADP-forming) | H(+) + ADP + UDP-N-acetyl-alpha-D-muramoyl-L-alanyl-gamma-D-glutamyl-L-lysyl-D-alanyl-D-alanine + phosphate <-> ATP + D-alanyl-D-alanine + UDP-N-acetylmuramoyl-L-alanyl-D-gamma-glutamyl-L-lysine(3-) | intracellular | 6.3.2.10 | y3630 | -
UDP-N-acetylmuramoyl-L-alanyl-D-glutamate:(L)-meso-2,6-diaminoheptanedioate gamma-ligase (ADP-forming) | H(+) + UDP-N-acetylmuramoyl-L-alanyl-D-gamma-glutamyl-meso-2,6-diaminoheptanedioate(4-) + ADP + phosphate <-> ATP + meso-2,6-diaminopimelic acid dizwitterion + UDP-N-acetylmuramoyl-L-alanyl-D-glutamate(4-) | intracellular | 6.3.2.13 | y3631 | -
UDP-N-acetylmuramoyl-L-alanine:D-glutamate ligase(ADP-forming) | H(+) + ADP + phosphate + UDP-N-acetylmuramoyl-L-alanyl-D-glutamate(4-) <-> UDP-N-acetylmuramoyl-L-alaninate(3-) + ATP + D-glutamate | intracellular | 6.3.2.9 | y3628 | -
UDP-N-acetylmuramate:L-alanine ligase (ADP-forming) | H(+) + UDP-N-acetylmuramoyl-L-alaninate(3-) + ADP + phosphate <-> ATP + L-alanine zwitterion + UDP-N-acetyl-alpha-D-muramate | intracellular | 6.3.2.8 | y3625 | -
UDP-N-acetylmuramate:NADP+ oxidoreductase | H(+) + NADH(2-) + UDP-N-acetyl-3-O-(1-carboxylatovinyl)-alpha-D-glucosamine <-> UDP-N-acetyl-alpha-D-muramate + NAD(+) | intracellular | 1.1.1.158 | y0471 | -
UDP-N-acetylmuramate:NADP+ oxidoreductase | H(+) + UDP-N-acetyl-3-O-(1-carboxylatovinyl)-alpha-D-glucosamine + NADPH <-> NADP(+) + UDP-N-acetyl-alpha-D-muramate | intracellular | 1.1.1.158 | y0471 | -
undecaprenyl-diphosphate phosphohydrolase | H2O + Undecaprenyl diphosphate <-> H(+) + ditrans,octacis-undecaprenyl phosphate + phosphate | intracellular | 3.6.1.27 | y3530 | -
UDPMurAc(oyl-L-Ala-D-gamma-Glu-L-Lys-D-Ala-D-Ala):undecaprenyl-phosphate phospho-N-acetylmuramoyl-pentapeptide-transferase | undecaprenyldiphosphonato-N-acetylmuramoyl-L-alanyl-D-gamma-glutamyl-L-lysyl-D-alanyl-D-alanine + UMP(2-) <-> UDP-N-acetyl-alpha-D-muramoyl-L-alanyl-gamma-D-glutamyl-L-lysyl-D-alanyl-D-alanine + ditrans,octacis-undecaprenyl phosphate | intracellular | 2.7.8.13 | y3629 | -
UDP-N-acetylmuramoyl-L-alanyl-gamma-D-glutamyl-meso-2,6-diaminopimeloyl-D-alanyl-D-alanine:undecaprenyl-phosphate phospho-N-acetylmuramoyl-pentapeptide-transferase | UDP-N-acetylmuramoyl-L-alanyl-D-glutamyl-6-carboxy-L-lysyl-D-alanyl-D-alanine + ditrans,octacis-undecaprenyl phosphate <-> N-acetylmuramoyl-L-alanyl-D-glutamyl-meso-2,6-diaminopimelyl-D-alanyl-D-alanine-diphosphoundecaprenol + UMP(2-) | intracellular | 2.7.8.13 | y3629 | -
UDP-N-acetyl-D-glucosamine:undecaprenyl-diphospho-N-acetylmuramoyl-L-alanyl-gamma-D-glutamyl-meso-2,6-diaminopimeloyl-D-alanyl-D-alanine 4-beta-N-acetylglucosaminlytransferase | H(+) + N-acetylmuramoyl-L-alanyl-D-glutamyl-meso-2,6-diaminopimelyl-D-alanyl-D-alanine-diphosphoundecaprenyl-N-acetylglucosamine + UDP <-> N-acetylmuramoyl-L-alanyl-D-glutamyl-meso-2,6-diaminopimelyl-D-alanyl-D-alanine-diphosphoundecaprenol + UDP-N-acetyl-alpha-D-glucosamine(2-) | intracellular | 2.4.1.227 | y3626 | -
Phosphoenolpyruvate:UDP-N-acetyl-D-glucosamine 1-carboxyvinyl-transferase | UDP-N-acetyl-alpha-D-glucosamine(2-) + phosphoenolpyruvate <-> UDP-N-acetyl-3-O-(1-carboxylatovinyl)-alpha-D-glucosamine + phosphate | intracellular | 2.5.1.7 | y0140 | -
UDP-N-acetyl-D-glucosamine:N-acetyl-alpha-D-muramyl(oyl-L-Ala-gamma-D-Glu-L-Lys-D-Ala-D-Ala)-diphosphoundecaprenol 4-beta-N-acetylglucosaminlytransferase | H(+) + undecaprenyldiphosphonato-N-acetyl-(N-acetylglucosaminyl)muramoyl-L-alanyl-gamma-D-glutamyl-L-lysyl-D-alanyl-D-alanine + UDP <-> undecaprenyldiphosphonato-N-acetylmuramoyl-L-alanyl-D-gamma-glutamyl-L-lysyl-D-alanyl-D-alanine + UDP-N-acetyl-alpha-D-glucosamine(2-) | intracellular | 2.4.1.227 | y3626 | -

Genes: y3630, y3631, y3625, y3628, y3624, y0140, y0471, y3530, y3626, y3629

Subsystem: Peptidoglycan biosynthesis